One subsystem of 1841133.4 (emmamglass/bacterialvaginosis_interactions), a genome-scale metabolic model of Gardnerella sp. 26-12: 4 reactions and 6 genes.
The model file names no subsystems; reactions are grouped by the subsystem or pathway that their identifiers have in BiGG, VMH, KEGG or MetaCyc, so a group may be only a fragment of its pathway.
The model names genes by KEGG entries, such as gva:HMPREF0424_1332. These are probably homologs, not this organism's own genes.

reaction | equation | compartment | EC | gene rule | PMID
Sucrose Alpha-Glucohydrolase | Sucrose + H2O ⇌ D-Fructose + ALPHA-D-GLUCOSE | cytosol | 3.2.1.10, 3.2.1.20, 3.2.1.26 | gva:HMPREF0424_1332 or gwc:GWCH70_0704 | -
Lactose galactohydrolase | beta-Lactose + H2O ⇌ beta D-Galactose + ALPHA-D-GLUCOSE | cytosol | 3.2.1.108 | bbf:BBB_0459 | -
4-epimerase | UDP-glucose ⇌ UDP-galactose | cytosol | 5.1.3.2 | gva:HMPREF0424_1119 | -
UDP-D-galactopyranose furanomutase | UDP-galactose ⇌ UDP-D-galacto-1,4-furanose | cytosol | 5.4.99.9 | gva:HMPREF0424_1179 or lacy:A4V08_23345 | -

Subsystem: Galactose metabolism